16bestgem Thalassiosira pseudonana: ethylene biosynthesis V (engineered)
Organism: Thalassiosira pseudonana
5 reactions and 24 genes.

reaction | equation | compartment | EC | gene rule | PMID
2PGADEHYDRAT-RXN: enolase | 2-phospho-D-glycerate <-> phosphoenolpyruvate + H2O | cytosol | - | (THAPSDRAFT_40391) or (THAPSDRAFT_40771) or (THAPSDRAFT_40391 and THAPSDRAFT_40771) or (THAPS_35684) | -
PEPCARBOX-RXN: phosphoenolpyruvate carboxylase | phosphoenolpyruvate + hydrogencarbonate -> phosphate + oxaloacetate | cytosol | - | (THAPSDRAFT_21725) or (THAPSDRAFT_268546 and THAPSDRAFT_34543) or (THAPSDRAFT_268546) or (THAPSDRAFT_34543) | -
CITSYN-RXN: precursor of synthase | acetyl-CoA + H2O + oxaloacetate -> citrate + CoA + H+ | cytosol | - | (THAPSDRAFT_22362) or (THAPSDRAFT_11411) | -
3PGAREARR-RXN: phosphoglycerate mutase | 2-phospho-D-glycerate <-> 3-phospho-D-glycerate | cytosol | - | (THAPSDRAFT_263397) or (THAPSDRAFT_17651) or (THAPSDRAFT_9258 and THAPSDRAFT_9261) or (THAPSDRAFT_27850) or (THAPSDRAFT_28350) or (THAPSDRAFT_263035) or (THAPSDRAFT_264296) or (THAPSDRAFT_2595) or (THAPSDRAFT_11225) or (THAPSDRAFT_263035 and THAPSDRAFT_17651) or (THAPSDRAFT_263425) or (THAPSDRAFT_2376) or (THAPSDRAFT_1302) or (THAPSDRAFT_5573) | -
ISOCITDEH-RXN: IDH (ambiguous) | D-threo-isocitrate + NADP+ <-> 2-oxoglutarate + CO2 + NADPH | cytosol | - | (THAPSDRAFT_21640) or (THAPSDRAFT_1456) | -